filtered-Reactions.tbl (DriesClose/Validation-PaRMMoSaHN): 1,5-anhydrofructose degradation
Organism: an organism or community that the file does not name
7 reactions and 3 genes.

1. D-glucose-6-phosphate aldose-ketose-isomerase, EC 5.3.1.9
   D-glucose-6-phosphate <=> D-fructose-6-phosphate  (cytosol)
   Genes: MAHDIM_12300
   KEGG R00771; MetaNetX MNXR106678

2. D-mannose-6-phosphate aldose-ketose-isomerase, EC 5.3.1.8
   D-mannose-6-phosphate <=> D-fructose-6-phosphate  (cytosol)
   Genes: MAHDIM_04595
   KEGG R00772; MetaNetX MNXR106679

3. beta-D-Glucose 6-phosphate ketol-isomerase, EC 5.3.1.9
   beta-D-Glucose 6-phosphate <=> D-fructose-6-phosphate  (cytosol)
   Genes: MAHDIM_12300

4. ATP:D-mannose 6-phosphotransferase, EC 2.7.1.7
   ATP + D-Mannose => H+ + ADP + D-mannose-6-phosphate  (cytosol)
   Genes: MAHDIM_11645
   KEGG R01326; MetaNetX MNXR95795

5. D-mannose-6-phosphate aldose-ketose-isomerase, EC 5.3.1.8
   D-mannose-6-phosphate <=> 6-O-phosphonato-beta-D-fructofuranose  (cytosol)
   Genes: MAHDIM_04595

6. alpha-D-Glucose 6-phosphate ketol-isomerase, EC 5.3.1.9
   6-O-phosphonato-alpha-D-glucopyranose <=> 6-O-phosphonato-beta-D-fructofuranose  (cytosol)
   Genes: MAHDIM_12300

7. alpha-D-Glucose 6-phosphate ketol-isomerase, EC 5.3.1.9
   D-glucose-6-phosphate <=> beta-D-Glucose 6-phosphate  (cytosol)
   Genes: MAHDIM_12300